CLIB215 (cdanielmachado/yeast_36_strains): genome-scale metabolic model of Saccharomyces cerevisiae S288C
File CLIB215.xml in the GitHub repository cdanielmachado/yeast_36_strains.
version of Feb 24, 2018, where it is currently hosted and identified by:
Redistribution and use of any part of this model from BiGG Models knowledge-base, with or without modification, are permitted provided that the following conditions are met:
BiGG Models: A platform for integrating, standardizing, and sharing genome-scale models.

The model has 1577 reactions, 1226 metabolites and 902 genes. Metabolites by compartment: cytosol 632, mitochondria 241, extracellular space 164, peroxisome/glyoxysome 80, nucleus 40, endoplasmic reticulum 28, vacuole 24, golgi apparatus 17.
The model file names no subsystems; reactions are grouped by the subsystem or pathway that their identifiers have in BiGG, VMH, KEGG or MetaCyc, so a group may be only a fragment of its pathway.

Subsystems (reactions, genes):
- Exchange and demand reactions: 164, 0
- Transport, extracellular: 129, 92
- Transport, Mitochondrial: 119, 21
- Nucleotide Salvage Pathway: 94, 39
- Sphingolipid metabolism: 63, 21
- Cofactor and Prosthetic Group Biosynthesis: 63, 50
- Transport, Peroxisomal: 43, 4
- Alternate Carbon Metabolism: 39, 58
- Arginine and proline metabolism: 39, 28
- Fatty Acid Degradation: 35, 10
- Phospholipid Biosynthesis: 34, 32
- tRNA charging: 33, 35
- Sterol Metabolism: 33, 22
- Purine and Pyrimidine Biosynthesis: 29, 31
- Tyrosine, Tryptophan, and Phenylalanine Metabolism: 29, 27
- Transport, Nuclear: 28, 0
- Fatty Acid Metabolism: 27, 22
- Complex Alcohol Metabolism: 26, 18
- Transport, Vacuolar: 26, 10
- Transport: 25, 24
- Fatty acid biosynthesis: 24, 12
- Valine, leucine, and isoleucine metabolism: 20, 12
- Folate Metabolism: 20, 17
- Threonine and Lysine Metabolism: 19, 14
- Pyruvate metabolism: 19, 23
- Citric Acid Cycle: 17, 25
- Glycolysis / Gluconeogenesis: 17, 31
- Transport, Endoplasmic Reticular: 16, 0
- Methionine Metabolism: 16, 15
- Oxidative Phosphorylation: 13, 73
- Histidine metabolism: 12, 14
- Glutamate metabolism: 12, 15
- Pentose phosphate pathway: 12, 17
- Glycine and Serine Metabolism: 11, 14
- Tryptophan metabolism: 10, 9
- Pantothenate and CoA biosynthesis: 10, 7
- NAD Biosynthesis: 10, 9
- Quinone Biosynthesis: 9, 9
- Thiamine metabolism: 9, 2
- Cell Envelope Biosynthesis: 9, 9
- Anaplerotic Reactions: 8, 8
- Glycerolipid metabolism: 8, 13
- Galactose metabolism: 8, 4
- Other Amino Acid Metabolism: 7, 9
- Cysteine Metabolism: 7, 9
- Glycine, serine and threonine metabolism: 7, 6
- Glycoprotein Metabolism: 7, 16
- Sterol Biosynthesis: 7, 5
- Inositol phosphate metabolism: 7, 3
- Tyrosine metabolism: 6, 2
- Riboflavin metabolism: 6, 6
- Alanine and Aspartate Metabolism: 6, 7
- Glycerophospholipid metabolism: 6, 6
- Transport, Golgi Apparatus: 6, 2
- Fatty acid elongation: 6, 4
- Fructose and mannose metabolism: 6, 7
- Phospholipid Metabolism: 6, 6
- Reactions with no subsystem: 5, 8
- Ubiquinone Biosynthesis: 5, 0
- Methylglyoxal Metabolism: 5, 4
- Urea cycle/amino group metabolism: 5, 5
- Nucleotides: 5, 6
- Nitrogen metabolism: 5, 6
- Cholesterol metabolism: 5, 5
- Heme Biosynthesis: 4, 2
- Membrane Lipid Metabolism: 4, 4
- Fatty acid activation: 4, 3
- NAD Metabolism: 4, 2
- Starch and sucrose metabolism: 3, 10
- Purine metabolism: 3, 3
- Porphyrin and chlorophyll metabolism: 3, 5
- Aminosugars metabolism: 2, 2
- Arabinose Metabolism: 2, 2
- Pentose and glucuronate interconversions: 2, 2
- Biomass and maintenance functions: 2, 0
- Butanoate metabolism: 2, 1
- Proline Metabolism: 2, 1
- GlycolysisGluconeogenesis: 2, 4
- Glutathione metabolism: 2, 6
- Propanoate metabolism: 1, 0
- Transport of unknown mechanism: 1, 0
- Lysine metabolism: 1, 0
- Fatty acid synthesis: 1, 1
- IMP Biosynthesis: 1, 1
- Asparagine metabolism: 1, 4
- Biotin metabolism: 1, 1
- Steroid biosynthesis: 1, 1
- ROS Detoxification: 1, 1
- Carnitine shuttle: 1, 2
- Nucleotide Metabolism: 1, 2
- Pyrimidine metabolism: 1, 1
- Methane metabolism: 1, 3
- Terpenoid backbone biosynthesis: 1, 0
- --: 1, 0
- C5-Branched dibasic acid metabolism: 1, 2
- Nicotinate and nicotinamide metabolism: 1, 1
- TCA cycle: 1, 2
- Aromatic Compounds Degradation, Phenylacetyl CoA Catabolom: 1, 4
- Vitamin B6 metabolism: 1, 1
- Pyridoxine Metabolism: 1, 1
- D-Alanine metabolism: 1, 0
- Cofactor and Prosthetic Group Metabolism: 1, 3
- Xylose Metabolism: 1, 1

Biomass reaction Biomass SC5 notrace: 1.1348 1 3 beta D Glucan + 0.4588 L-Alanine + 0.046 AMP + 0.1607 L-Arginine + 0.1017 L-Asparagine + 0.2975 L-Aspartate + 59.276 ATP + 0.0447 CMP + 0.0066 L-Cysteine + 0.0036 DAMP + 0.0024 DCMP + 0.0024 DGMP + 0.0036 DTMP + 0.0007 Ergosterol + 0.1054 L-Glutamine + 0.3018 L-Glutamate + 0.2904 Glycine + 0.5185 Glycogen + 0.046 GMP + 59.276 H2O + 0.0663 L-Histidine + 0.1927 L-Isoleucine + 0.2964 L-Leucine + 0.2862 L-Lysine + 0.8079 Mannan + 0.0507 L-Methionine + 6e-06 Phosphatidate yeast specific + 6e-05 Phosphatidylcholine yeast specific + 4.5e-05 Phosphatidylethanolamine yeast specific + 0.1339 L-Phenylalanine + 0.1647 L-Proline + 1.7e-05 Phosphatidylserine yeast specific + 5.3e-05 Phosphatidyl 1D myo inositol yeast specific + 0.00099 Riboflavin + 0.1854 L-Serine + 0.02 Sulfate + 0.1914 L-Threonine + 0.0234 Trehalose + 6.6e-05 Triglyceride yeast specific + 0.0284 L-Tryptophan + 0.102 L-Tyrosine + 0.0599 UMP + 0.2646 L-Valine + 0.0015 Zymosterol => 59.276 ADP + 58.7 H+ + 59.305 Phosphate